# Peptidoglycan biosynthesis - Francisella tularensis subsp. holarctica F92
KEGG pathway fts00550
Organism: Francisella tularensis subsp. holarctica F92 (Prokaryotes > Bacteria > other Gammaproteobacteria > Francisella)
The steps and any description are KEGG's general ones. This genome's genes are matched to them by orthology.
Only part of this genome's gene assignments is listed here.
Class: Metabolism > Glycan biosynthesis and metabolism

Peptidoglycan is a macromolecule made of long aminosugar strands cross-linked by short peptides. It forms the cell wall in bacteria surrounding the cytoplasmic membrane. The glycan strands are typically comprised of repeating N-acetylglucosamine (GlcNAc) and N-acetylmuramic acid (MurNAc) disaccharides. Each MurNAc is linked to a peptide of three to five amino acid residues. Disaccharide subunits are first assembled on the cytoplasmic side of the bacterial membrane on a polyisoprenoid anchor (lipid I and II). Polymerization of disaccharide subunits by transglycosylases and cross-linking of glycan strands by transpeptidases occur on the other side of the membrane. Bacterial cell wall biosynthesis inhibitors form a major class of antibiotics.

## Reactions
* UDP-N-acetyl-alpha-D-glucosamine => UDP-N-acetyl-3-(1-carboxyvinyl)-D-glucosamine. Phosphoenolpyruvate + UDP-N-acetyl-alpha-D-glucosamine <=> UDP-N-acetyl-3-(1-carboxyvinyl)-D-glucosamine + Orthophosphate (R00660, EC 2.5.1.7). Catalysed by UDP-N-acetylglucosamine 1-carboxyvinyltransferase: F92_02235.
* UDP-N-acetyl-3-(1-carboxyvinyl)-D-glucosamine => UDP-N-acetylmuramate. UDP-N-acetylmuramate + NAD+ <=> UDP-N-acetyl-3-(1-carboxyvinyl)-D-glucosamine + NADH + H+ (R03191, EC 1.3.1.98). Catalysed by UDP-N-acetylmuramate dehydrogenase: murB (F92_02230).
* UDP-N-acetylmuramate => UDP-N-acetylmuramoyl-L-alanine. ATP + UDP-N-acetylmuramate + L-Alanine <=> ADP + Orthophosphate + UDP-N-acetylmuramoyl-L-alanine (R03193, EC 6.3.2.8). Catalysed by UDP-N-acetylmuramate--alanine ligase: F92_00965.
* UDP-N-acetylmuramoyl-L-alanine => UDP-N-acetylmuramoyl-L-alanyl-D-glutamate. ATP + UDP-N-acetylmuramoyl-L-alanine + D-Glutamate <=> ADP + Orthophosphate + UDP-N-acetylmuramoyl-L-alanyl-D-glutamate (R02783, EC 6.3.2.9). Catalysed by UDP-N-acetylmuramoylalanine--D-glutamate ligase: F92_08930.
* UDP-N-acetylmuramoyl-L-alanyl-gamma-D-glutamyl-L-lysine + D-Alanyl-D-alanine => UDPMurNAc(oyl-L-Ala-D-gamma-Glu-L-Lys-D-Ala-D-Ala). ATP + UDP-N-acetylmuramoyl-L-alanyl-gamma-D-glutamyl-L-lysine + D-Alanyl-D-alanine <=> ADP + Orthophosphate + UDPMurNAc(oyl-L-Ala-D-gamma-Glu-L-Lys-D-Ala-D-Ala) (R04573, EC 6.3.2.10). Catalysed by UDP-N-acetylmuramoyl-tripeptide--D-alanyl-D-alanine ligase: F92_02670.
* UDPMurNAc(oyl-L-Ala-D-gamma-Glu-L-Lys-D-Ala-D-Ala) + di-trans,poly-cis-Undecaprenyl phosphate => MurAc(oyl-L-Ala-D-gamma-Glu-L-Lys-D-Ala-D-Ala)-diphospho-undecaprenol. UDPMurNAc(oyl-L-Ala-D-gamma-Glu-L-Lys-D-Ala-D-Ala) + di-trans,poly-cis-Undecaprenyl phosphate <=> UMP + MurAc(oyl-L-Ala-D-gamma-Glu-L-Lys-D-Ala-D-Ala)-diphospho-undecaprenol (R05629, EC 2.7.8.13). Catalysed by phospho-N-acetylmuramoyl-pentapeptide-transferase: mraY (F92_08935).
* MurAc(oyl-L-Ala-D-gamma-Glu-L-Lys-D-Ala-D-Ala)-diphospho-undecaprenol => Undecaprenyl-diphospho-N-acetylmuramoyl-(N-acetylglucosamine)-L-alanyl-gamma-D-glutamyl-L-lysyl-D-alanyl-D-alanine. MurAc(oyl-L-Ala-D-gamma-Glu-L-Lys-D-Ala-D-Ala)-diphospho-undecaprenol + UDP-N-acetyl-alpha-D-glucosamine <=> Undecaprenyl-diphospho-N-acetylmuramoyl-(N-acetylglucosamine)-L-alanyl-gamma-D-glutamyl-L-lysyl-D-alanyl-D-alanine + UDP (R05662, EC 2.4.1.227). Catalysed by UDP-N-acetylglucosamine--N-acetylmuramyl-(pentapeptide) pyrophosphoryl-undecaprenol N-acetylglucosamine transferase: murG (F92_07870).
* UDP-N-acetylmuramoyl-L-alanyl-D-glutamate => UDP-N-acetylmuramoyl-L-alanyl-gamma-D-glutamyl-meso-2,6-diaminopimelate. ATP + UDP-N-acetylmuramoyl-L-alanyl-D-glutamate + meso-2,6-Diaminoheptanedioate <=> ADP + Orthophosphate + UDP-N-acetylmuramoyl-L-alanyl-gamma-D-glutamyl-meso-2,6-diaminopimelate (R02788, EC 6.3.2.13). Catalysed by UDP-N-acetylmuramoyl-L-alanyl-D-glutamate--2,6-diaminopimelate ligase: F92_02660.
* UDP-N-acetylmuramoyl-L-alanyl-gamma-D-glutamyl-meso-2,6-diaminopimelate + D-Alanyl-D-alanine => UDP-N-acetylmuramoyl-L-alanyl-D-glutamyl-6-carboxy-L-lysyl-D-alanyl-D-alanine. ATP + UDP-N-acetylmuramoyl-L-alanyl-gamma-D-glutamyl-meso-2,6-diaminopimelate + D-Alanyl-D-alanine <=> ADP + Orthophosphate + UDP-N-acetylmuramoyl-L-alanyl-D-glutamyl-6-carboxy-L-lysyl-D-alanyl-D-alanine (R04617, EC 6.3.2.10). Catalysed by UDP-N-acetylmuramoyl-tripeptide--D-alanyl-D-alanine ligase: F92_02670.
* UDP-N-acetylmuramoyl-L-alanyl-D-glutamyl-6-carboxy-L-lysyl-D-alanyl-D-alanine + di-trans,poly-cis-Undecaprenyl phosphate => Undecaprenyl-diphospho-N-acetylmuramoyl-L-alanyl-D-glutamyl-meso-2,6-diaminopimeloyl-D-alanyl-D-alanine. UDP-N-acetylmuramoyl-L-alanyl-D-glutamyl-6-carboxy-L-lysyl-D-alanyl-D-alanine + di-trans,poly-cis-Undecaprenyl phosphate <=> UMP + Undecaprenyl-diphospho-N-acetylmuramoyl-L-alanyl-D-glutamyl-meso-2,6-diaminopimeloyl-D-alanyl-D-alanine (R05630, EC 2.7.8.13). Catalysed by phospho-N-acetylmuramoyl-pentapeptide-transferase: mraY.
* Undecaprenyl-diphospho-N-acetylmuramoyl-L-alanyl-D-glutamyl-meso-2,6-diaminopimeloyl-D-alanyl-D-alanine => Undecaprenyl-diphospho-N-acetylmuramoyl-(N-acetylglucosamine)-L-alanyl-D-glutamyl-meso-2,6-diaminopimeloyl-D-alanyl-D-alanine. Undecaprenyl-diphospho-N-acetylmuramoyl-L-alanyl-D-glutamyl-meso-2,6-diaminopimeloyl-D-alanyl-D-alanine + UDP-N-acetyl-alpha-D-glucosamine <=> Undecaprenyl-diphospho-N-acetylmuramoyl-(N-acetylglucosamine)-L-alanyl-D-glutamyl-meso-2,6-diaminopimeloyl-D-alanyl-D-alanine + UDP (R05032, EC 2.4.1.227). Catalysed by UDP-N-acetylglucosamine--N-acetylmuramyl-(pentapeptide) pyrophosphoryl-undecaprenol N-acetylglucosamine transferase: murG.
* UDP-N-acetyl-3-(1-carboxyvinyl)-D-glucosamine => UDP-N-acetylmuramate. UDP-N-acetylmuramate + NADP+ <=> UDP-N-acetyl-3-(1-carboxyvinyl)-D-glucosamine + NADPH + H+ (R03192, EC 1.3.1.98). Catalysed by UDP-N-acetylmuramate dehydrogenase: murB.
* D-Alanine <=> D-Alanyl-D-alanine. ATP + 2 D-Alanine <=> ADP + Orthophosphate + D-Alanyl-D-alanine (R01150, EC 6.3.2.4). Catalysed by D-alanine-D-alanine ligase: F92_10565.
* trans,trans-Farnesyl diphosphate => di-trans,poly-cis-Undecaprenyl diphosphate. trans,trans-Farnesyl diphosphate + 8 Isopentenyl diphosphate <=> di-trans,poly-cis-Undecaprenyl diphosphate + 8 Diphosphate (R06447, EC 2.5.1.31). Catalysed by undecaprenyl diphosphate synthase: F92_01265.

## Other genes on the map
* F92_08520: cell division protein FtsI (penicillin-binding protein 3) [K03587; EC 3.4.16.4]
* F92_08925: peptidoglycan glycosyltransferase [K03588; EC 2.4.99.28]
* F92_05860: serine-type D-Ala-D-Ala carboxypeptidase (penicillin-binding protein 5/6) [K07258; EC 3.4.16.4]
* F92_08365: peptidase [K07259; EC 3.4.16.4, 3.4.21.-]
* F92_05550: zinc D-Ala-D-Ala carboxypeptidase [K07260; EC 3.4.17.14]
